A KEGG organism pathway
Organism: Streptococcus thermophilus ND03 (Prokaryotes > Bacteria > Bacilli > Streptococcus)
Genes are placed on KEGG's reference pathway by orthology. The organism may not use every step.

[Reaction sequence 1]
Step 1: Pyruvate + Thiamin diphosphate => 2-(alpha-Hydroxyethyl)thiamine diphosphate. Pyruvate + Thiamin diphosphate <=> 2-(alpha-Hydroxyethyl)thiamine diphosphate + CO2 (R00014, EC 1.2.4.1). Catalysed by pyruvate dehydrogenase E1 component subunit alpha: STND_0988; pyruvate dehydrogenase E1 component subunit beta: STND_0987.
Step 2: 2-(alpha-Hydroxyethyl)thiamine diphosphate + Enzyme N6-(lipoyl)lysine <=> [Dihydrolipoyllysine-residue acetyltransferase] S-acetyldihydrolipoyllysine + Thiamin diphosphate (R03270, EC 1.2.4.1). Catalysed by pyruvate dehydrogenase E1 component subunit alpha: STND_0988; pyruvate dehydrogenase E1 component subunit beta: STND_0987.
Step 3: [Dihydrolipoyllysine-residue acetyltransferase] S-acetyldihydrolipoyllysine => Acetyl-CoA + Enzyme N6-(dihydrolipoyl)lysine. Acetyl-CoA + Enzyme N6-(dihydrolipoyl)lysine <=> CoA + [Dihydrolipoyllysine-residue acetyltransferase] S-acetyldihydrolipoyllysine (R02569, EC 2.3.1.12). Catalysed by pyruvate dehydrogenase E2 component (dihydrolipoyllysine-residue acetyltransferase): STND_0986.
Alternative to steps 1-3: Pyruvate => Acetyl-CoA. Pyruvate + CoA + NAD+ <=> Acetyl-CoA + CO2 + NADH + H+ (R00209, EC 1.2.1.104). Catalysed by pyruvate dehydrogenase E1 component subunit alpha: STND_0988; pyruvate dehydrogenase E1 component subunit beta: STND_0987; dihydrolipoyl dehydrogenase: STND_0985; pyruvate dehydrogenase E2 component (dihydrolipoyllysine-residue acetyltransferase): STND_0986.
Step 4: Enzyme N6-(dihydrolipoyl)lysine <=> Enzyme N6-(lipoyl)lysine. Enzyme N6-(dihydrolipoyl)lysine + NAD+ <=> Enzyme N6-(lipoyl)lysine + NADH + H+ (R07618, EC 1.8.1.4). Catalysed by dihydrolipoyl dehydrogenase: STND_0985.

[Further reactions]
Dihydrolipoylprotein <=> Lipoylprotein. Dihydrolipoylprotein + NAD+ <=> Lipoylprotein + NADH + H+ (R03815, EC 1.8.1.4). Catalysed by dihydrolipoyl dehydrogenase: STND_0985.
(R)-Lipoate => Lipoyl-AMP. ATP + (R)-Lipoate <=> Diphosphate + Lipoyl-AMP (R07770, EC 6.3.1.20). Catalysed by lipoate---protein ligase: STND_0967.
Octanoic acid => [Lipoyl-carrier protein E2]-N6-octanoyl-L-lysine. ATP + Octanoic acid + Lipoyl-carrier protein E2 <=> [Lipoyl-carrier protein E2]-N6-octanoyl-L-lysine + AMP + Diphosphate (R12429, EC 6.3.1.20). Catalysed by lipoate---protein ligase: STND_0967.
(R)-Lipoate => Lipoylprotein. ATP + (R)-Lipoate + Glycine cleavage system H <=> Lipoylprotein + AMP + Diphosphate (R12433, EC 6.3.1.20). Catalysed by lipoate---protein ligase: STND_0967.
Dihydrolipoate => Dihydrolipoyl-AMP. ATP + Dihydrolipoate <=> Dihydrolipoyl-AMP + Diphosphate (R12434). Catalysed by lipoate---protein ligase: STND_0967.
(R)-Lipoate => Enzyme N6-(lipoyl)lysine. ATP + (R)-Lipoate + Lipoyl-carrier protein E2 <=> Enzyme N6-(lipoyl)lysine + AMP + Diphosphate (R12449, EC 6.3.1.20). Catalysed by lipoate---protein ligase: STND_0967.

Name of this pathway: Lipoic acid metabolism - Streptococcus thermophilus ND03
KEGG pathway stn00785
Class: Metabolism > Metabolism of cofactors and vitamins

[Modules complete in this genome]
Pyruvate oxidation, pyruvate => acetyl-CoA (M00307)
